GLYCINE, SERINE, ALANINE AND THREONINE METABOLISM in an organism or community that the file does not name
Subsystem of AUG15_reduced_model_CF_ZeLa_P2_Bio145 (LewisLabUCSD/iCHO3K), a genome-scale metabolic model of an organism or community that the file does not name. It holds 14 reactions and 17 genes.

- h2o + nicotinamide adenine dinucleotide phosphate + methylglyoxal => 2 proton + nicotinamide adenine dinucleotide phosphate - reduced + pyruvate in the cytosol. Aldose reductase (EC 1.2.1.19, 1.2.1.23, 1.2.1.49), encoded by Akr1b1.
- pyruvate + l-serine => l-alanine + hydroxypyruvate in the cytosol. L-Serine:pyruvate aminotransferase Glycine, serine and threonine metabolism EC:2.6.1.51, encoded by Agxt.
- h2o + nicotinamide adenine dinucleotide + betaine aldehyde <=> 2 proton + nicotinamide adenine dinucleotide - reduced + glycine betaine in the cytosol. p-cumic alcohol:NAD+ oxidoreductase Glycine, serine and threonine metabolism EC:1.2.1.8, encoded by Aldh7a1 or Aldh9a1.
- h2o + nicotinamide adenine dinucleotide phosphate + betaine aldehyde <=> 2 proton + nicotinamide adenine dinucleotide phosphate - reduced + glycine betaine in the cytosol. p-Cumic alcohol:NADP+ oxidoreductase Glycine, serine and threonine metabolism EC:1.2.1.8, encoded by Aldh7a1.
- 5,6,7,8-tetrahydrofolate + l-serine <=> glycine + h2o + 5,10-methylenetetrahydrofolate in the mitochondrion. glycine hydroxymethyltransferase, reversible, mitochondrial (EC 2.1.2.1), encoded by Shmt2 or Shmt1.
- glycine + proton + succinyl-coa => coenzyme a + co2 + 5-amino-4-oxopentanoate in the mitochondrion. 5-aminolevulinate synthase (EC 2.3.1.37), encoded by Alas2 or Alas1.
- glycine + proton + lipoylprotein s2x <=> co2 + s aminomethyldihydrolipoylprotein ch6ns2x in the mitochondrion. glycine-cleavage complex (lipoylprotein), mitochondrial (EC 1.4.4.2), encoded by Gldc and (Gcsh or LOC100756550).
- 5,6,7,8-tetrahydrofolate + s aminomethyldihydrolipoylprotein ch6ns2x => ammonium + 5,10-methylenetetrahydrofolate + dihydrolipolprotein h2s2x in the mitochondrion. glycine-cleavage complex (lipoylprotein) irreversible, mitochondrial (EC 2.1.2.10), encoded by Amt and (Gcsh or LOC100756550).
- nicotinamide adenine dinucleotide + dihydrolipolprotein h2s2x <=> proton + nicotinamide adenine dinucleotide - reduced + lipoylprotein s2x in the mitochondrion. glycine-cleavage complex (lipoylprotein), mitochondrial (EC 1.8.1.4), encoded by Dld or LOC100774281.
- nicotinamide adenine dinucleotide + 3-phospho-d-glycerate => proton + nicotinamide adenine dinucleotide - reduced + 3-phosphohydroxypyruvate in the cytosol. phosphoglycerate dehydrogenase (EC 1.1.1.95), encoded by Phgdh.
- l-glutamate(1-) + 3-phosphohydroxypyruvate => 2-oxoglutarate + o-phospho-l-serine in the cytosol. phosphoserine transaminase (EC 2.6.1.52), encoded by Psat1.
- h2o + o-phospho-l-serine => phosphate + l-serine in the cytosol. phosphoserine phosphatase (L-serine) (EC 3.1.3.3), encoded by Psph.
- l-serine + 5,6,7,8-tetrahydrofolate <=> h2o + glycine + 5,10-methylenetetrahydrofolate in the cytosol. glycine hydroxymethyltransferase, reversible (EC 2.1.2.1), encoded by Shmt1.
- nicotinamide adenine dinucleotide + dihydrolipoamide c8h17nos2 <=> proton + nicotinamide adenine dinucleotide - reduced + lipoamide c8h15nos2 in the mitochondrion. dihydrolipoamide dehydrogenase (EC 1.8.1, 1.8.1.4), encoded by Dld and (Gcsh or LOC100756550).

Genes: Alas2, Alas1, Akr1b1, Aldh7a1, Aldh9a1, Gldc, Gcsh, LOC100756550, Amt, Dld, LOC100774281, Shmt1, Shmt2, Phgdh, Psat1, Psph, Agxt